# Fatty acid metabolism - Chitinophaga caseinilytica KACC 19118
KEGG pathway cnca01212
Organism: Chitinophaga caseinilytica KACC 19118
The steps and any description are KEGG's general ones. This genome's genes are matched to them by orthology.
Only part of this genome's gene assignments is listed here.
Class: Pathway map

[Reactions]
  Acetyl-[acyl-carrier protein] + Malonyl-[acyl-carrier protein] => Acetoacetyl-[acp]. Acetyl-[acyl-carrier protein] + Malonyl-[acyl-carrier protein] <=> Acetoacetyl-[acp] + CO2 + Acyl-carrier protein (R04355, EC 2.3.1.179). Catalysed by 3-oxoacyl-[acyl-carrier-protein] synthase II: fabF (WJU22_02890), fabF (WJU22_07770).
  Butyryl-[acp] + Malonyl-[acyl-carrier protein] => 3-Oxohexanoyl-[acp]. Butyryl-[acp] + Malonyl-[acyl-carrier protein] <=> 3-Oxohexanoyl-[acp] + CO2 + Acyl-carrier protein (R04952, EC 2.3.1.179). Catalysed by 3-oxoacyl-[acyl-carrier-protein] synthase II: fabF.
  Hexanoyl-[acp] + Malonyl-[acyl-carrier protein] => 3-Oxooctanoyl-[acp]. Hexanoyl-[acp] + Malonyl-[acyl-carrier protein] <=> 3-Oxooctanoyl-[acp] + CO2 + Acyl-carrier protein (R04957, EC 2.3.1.179). Catalysed by 3-oxoacyl-[acyl-carrier-protein] synthase II: fabF.
  Octanoyl-[acp] + Malonyl-[acyl-carrier protein] => 3-Oxodecanoyl-[acp]. Octanoyl-[acp] + Malonyl-[acyl-carrier protein] <=> 3-Oxodecanoyl-[acp] + CO2 + Acyl-carrier protein (R04960, EC 2.3.1.179). Catalysed by 3-oxoacyl-[acyl-carrier-protein] synthase II: fabF.
  Decanoyl-[acp] + Malonyl-[acyl-carrier protein] => 3-Oxododecanoyl-[acp]. Decanoyl-[acp] + Malonyl-[acyl-carrier protein] <=> 3-Oxododecanoyl-[acp] + CO2 + Acyl-carrier protein (R04963, EC 2.3.1.179). Catalysed by 3-oxoacyl-[acyl-carrier-protein] synthase II: fabF.
  Dodecanoyl-[acyl-carrier protein] + Malonyl-[acyl-carrier protein] => 3-Oxotetradecanoyl-[acp]. Dodecanoyl-[acyl-carrier protein] + Malonyl-[acyl-carrier protein] <=> 3-Oxotetradecanoyl-[acp] + CO2 + Acyl-carrier protein (R04726, EC 2.3.1.179). Catalysed by 3-oxoacyl-[acyl-carrier-protein] synthase II: fabF.
  Tetradecanoyl-[acp] + Malonyl-[acyl-carrier protein] => 3-Oxohexadecanoyl-[acp]. Tetradecanoyl-[acp] + Malonyl-[acyl-carrier protein] <=> 3-Oxohexadecanoyl-[acp] + CO2 + Acyl-carrier protein (R04968, EC 2.3.1.179). Catalysed by 3-oxoacyl-[acyl-carrier-protein] synthase II: fabF.
  Hexadecanoyl-[acp] => 3-Oxostearoyl-[acp]. Hexadecanoyl-[acp] + Malonyl-[acyl-carrier protein] <=> 3-Oxostearoyl-[acp] + Acyl-carrier protein + CO2 (R07762, EC 2.3.1.179). Catalysed by 3-oxoacyl-[acyl-carrier-protein] synthase II: fabF.
